EMBL GEMs Caulobacter crescentus CB15: Nucleotide Salvage Pathway
Organism: Caulobacter crescentus CB15
71 reactions and 42 genes.
The model file names no subsystems; reactions are grouped by the subsystem or pathway that their identifiers have in BiGG, VMH, KEGG or MetaCyc, so a group may be only a fragment of its pathway.

reaction | equation | compartment | EC | gene rule | PMID
Adenosine deaminase | Adenosine + H+ + H2O => Inosine + Ammonium | cytosol | 3.5.4.4 | NP_421974.1 | -
Inosine hydrolase | H2O + Inosine => Hypoxanthine + D-Ribose | cytosol | 3.2.2.8 | NP_421416.1 | -
Hypoxanthine dehydrogenase | H2O + Hypoxanthine + NAD+ => H+ + NADH + Xanthine | cytosol | 1.17.1.4 | NP_418841.1 or NP_422371.1 | -
Xanthine dehydrogenase | H2O + NAD+ + Xanthine => H+ + NADH + Urate | cytosol | 1.17.1.4 | NP_418841.1 or NP_422371.1 | -
Xanthine phosphoribosyltransferase | 5-Phospho-alpha-D-ribose 1-diphosphate + Xanthine => Diphosphate + Xanthosine 5'-phosphate | cytosol | 2.4.2.8 | NP_421017.1 | -
Hypoxanthine phosphoribosyltransferase (Hypoxanthine) | Hypoxanthine + 5-Phospho-alpha-D-ribose 1-diphosphate => IMP + Diphosphate | cytosol | 2.4.2.8 | NP_421017.1 | -
Purine-nucleoside phosphorylase (Deoxyinosine) | Deoxyinosine + Phosphate <=> 2-Deoxy-D-ribose 1-phosphate + Hypoxanthine | cytosol | 2.4.2.4 | - | -
Deoxyuridine phosphorylase | Deoxyuridine + Phosphate <=> 2-Deoxy-D-ribose 1-phosphate + Uracil | cytosol | 2.4.2.4 | - | -
Pyrimidine oxygenase | H+ + NADH + O2 + Uracil => NAD+ + Ureidoacrylate peracid | cytosol | - | - | -
Peroxyureidoacrylate hydrolase | H2O + Ureidoacrylate peracid => Carbamate + H+ + Peroxyaminoacrylate | cytosol | 3.5.1.110 | NP_421591.1 | -
Carbamate deaminase | Carbamate + 2 H+ => CO2 + Ammonium | cytosol | 4.2.1.104 | none (spontaneous) | -
Peroxyaminoacrylate reductase | NADH + Peroxyaminoacrylate => 3-Aminoacrylate + H2O + NAD+ | cytosol | - | NP_421592.1 | -
3-aminoacrylate hydrolase | 3-Aminoacrylate + H+ + H2O => Malonate semialdehyde + Ammonium | cytosol | 3.5.1.- | NP_421593.1 | -
Uracil phosphoribosyltransferase | 5-Phospho-alpha-D-ribose 1-diphosphate + Uracil => Diphosphate + UMP | cytosol | 2.4.2.9 | NP_421071.1 | -
5'-nucleotidase (UMP) | H2O + UMP => Phosphate + Uridine | cytosol | 3.1.3.5 | NP_421613.1 | -
UMP kinase | ATP + UMP <=> ADP + UDP | cytosol | 2.7.4.4 | NP_420728.1 or NP_422382.1 | -
Adenylate kinase | AMP + ATP <=> 2 ADP | cytosol | 2.7.4.3 | NP_420082.1 | -
Adentylate kinase (GTP) | AMP + GTP <=> ADP + GDP | cytosol | 2.7.4.4 | NP_420082.1 | -
Adenylate cyclase | ATP => CAMP + Diphosphate | cytosol | 4.6.1.1 | - | -
3',5'-cyclic-nucleotide phosphodiesterase | CAMP + H2O => AMP + H+ | cytosol | 3.1.4.53 | NP_418910.1 or NP_419902.1 | -
Adenosine kinase | Adenosine + ATP => ADP + AMP + H+ | cytosol | 2.7.1.74 | NP_420082.1 or NP_422527.1 | -
AMP nucleosidase | AMP + H2O => Adenine + Alpha-D-Ribose 5-phosphate | cytosol | 3.2.2.4 | NP_419083.1 | -
Adenine deaminase | Adenine + H+ + H2O => Hypoxanthine + Ammonium | cytosol | 3.5.4.2 | NP_419119.1 | -
Adenine phosphoribosyltransferase | Adenine + 5-Phospho-alpha-D-ribose 1-diphosphate => AMP + Diphosphate | cytosol | 2.4.2.8 | NP_421017.1 | -
ATP amine hydrolysis (spontaneous) | ATP + H+ + H2O => ITP + Ammonium | cytosol | 3.5.4.18 | none (spontaneous) | -
Adentylate kinase (ITP) | AMP + ITP <=> ADP + IDP | cytosol | - | NP_420082.1 | -
Nucleoside triphosphate pyrophosphorylase (itp) | H2O + ITP => H+ + IMP + Diphosphate | cytosol | 3.6.1.8 | NP_418965.1 | -
Cytosine deaminase | Cytosine + H+ + H2O => Ammonium + Uracil | cytosol | 3.5.4.1 | NP_419050.1 | -
Cytidine deaminase | Cytidine + H+ + H2O => Ammonium + Uridine | cytosol | 3.5.4.5 | NP_421806.1 | -
Cytidylate kinase (CMP) | ATP + CMP <=> ADP + CDP | cytosol | 2.7.4.25 | NP_422382.1 | -
Nucleoside-diphosphate kinase (ATP:CDP) | ATP + CDP <=> ADP + CTP | cytosol | 2.7.4.6 | NP_420508.1 | -
Nucleoside triphosphate pyrophosphorylase (ctp) | CTP + H2O => CMP + H+ + Diphosphate | cytosol | 3.6.1.8 | NP_419650.1 or NP_420555.1 | -
Ribonucleoside-diphosphate reductase (CDP) | CDP + Reduced thioredoxin => DCDP + H2O + Oxidized thioredoxin | cytosol | 1.17.4.1 | NP_422333.1 or (NP_419079.1 and NP_422286.1) | -
Cytidylate kinase (dCMP) | ATP + DCMP <=> ADP + DCDP | cytosol | 2.7.4.25 | NP_422382.1 | -
Nucleoside-diphosphate kinase (ATP:dCDP) | ATP + DCDP <=> ADP + DCTP | cytosol | 2.7.4.6 | NP_420508.1 | -
Nucleoside triphosphate pyrophosphorylase (dctp) | DCTP + H2O => DCMP + H+ + Diphosphate | cytosol | 3.6.1.65 | NP_419650.1 or NP_420555.1 | -
Deoxyadenosine deaminase | Deoxyadenosine + H+ + H2O => Deoxyinosine + Ammonium | cytosol | 3.5.4.4 | NP_421974.1 | -
Deoxycytidine deaminase | Deoxycytidine + H+ + H2O => Deoxyuridine + Ammonium | cytosol | 3.5.4.5 | NP_421806.1 | -
Deoxyuridine kinase (ATP:Deoxyuridine) | ATP + Deoxyuridine => ADP + DUMP + H+ | cytosol | 2.7.1.21 | - | -
5'-nucleotidase (dUMP) | DUMP + H2O => Deoxyuridine + Phosphate | cytosol | 3.1.3.89 | NP_421613.1 | -
Thymidylate synthase | DUMP + 5,10-Methylenetetrahydrofolate => 7,8-Dihydrofolate + DTMP | cytosol | 2.1.1.45 | NP_420927.1 | -
DTMP kinase | ATP + DTMP <=> ADP + DTDP | cytosol | 2.7.4.9 | NP_420631.1 | -
Nucleoside-diphosphate kinase (ATP:dTDP) | ATP + DTDP <=> ADP + DTTP | cytosol | 2.7.4.6 | NP_420508.1 | -
Nucleoside triphosphate pyrophosphorylase (dttp) | DTTP + H2O => DTMP + H+ + Diphosphate | cytosol | 3.6.1.19 | NP_420555.1 | -
5'-nucleotidase (dTMP) | DTMP + H2O => Phosphate + Thymidine | cytosol | 3.1.3.89 | NP_421613.1 | -
Diguanylate cyclase | 2 GTP => 2 Diphosphate + Cyclic diguanosine monophosphate | cytosol | - | NP_419113.1 or NP_419540.1 or NP_419902.1 or NP_421265.1 or NP_421829.1 or NP_421888.1 or NP_422079.1 | -
GTP amine hydrolysis (spontaneous) | GTP + H+ + H2O => Ammonium + XTP | cytosol | - | none (spontaneous) | -
Nucleoside triphosphate pyrophosphorylase (xtp) | H2O + XTP => H+ + Diphosphate + Xanthosine 5'-phosphate | cytosol | 3.6.1.66 | NP_418965.1 | -
Guanine deaminase | Guanine + H+ + H2O => Ammonium + Xanthine | cytosol | 3.5.4.3 | NP_421417.1 | -
Guanine phosphoribosyltransferase | Guanine + 5-Phospho-alpha-D-ribose 1-diphosphate => GMP + Diphosphate | cytosol | 2.4.2.8 | NP_421017.1 | -
Guanylate kinase (GMP:ATP) | ATP + GMP <=> ADP + GDP | cytosol | 2.7.4.8 | NP_420491.1 | -
Linear diguanylate phosphodiesterase | H2O + 5-Phosphoguanylyl(3->5)guanosine => 2 GMP + H+ | cytosol | - | - | -
Nucleoside-diphosphate kinase (ATP:GDP) | ATP + GDP <=> ADP + GTP | cytosol | 2.7.4.6 | NP_420508.1 | -
Nucleoside-diphosphate kinase (ATP:UDP) | ATP + UDP <=> ADP + UTP | cytosol | 2.7.4.6 | NP_420508.1 | -
Nucleoside triphosphate pyrophosphorylase (utp) | H2O + UTP => H+ + Diphosphate + UMP | cytosol | 3.6.1.8 | NP_420555.1 | -
Nicotinate-nucleotide adenylyltransferase | ATP + H+ + Nicotinate D-ribonucleotide <=> Deamino-NAD+ + Diphosphate | cytosol | 2.7.7.18 | NP_422225.1 | -
Nucleoside triphosphate pyrophosphorylase (gtp) | GTP + H2O => GMP + H+ + Diphosphate | cytosol | 3.6.1.8 | NP_419942.1 or NP_420555.1 | -
Nucleoside triphosphate pyrophosphorylase (atp) | ATP + H2O => AMP + H+ + Diphosphate | cytosol | 3.6.1.8 | NP_420555.1 | -
Ribonucleoside-diphosphate reductase (ADP) | ADP + Reduced thioredoxin => DADP + H2O + Oxidized thioredoxin | cytosol | 1.17.4.1 | NP_422333.1 or (NP_419079.1 and NP_422286.1) | -
Deoxyadenylate kinase | ATP + DAMP <=> ADP + DADP | cytosol | 2.7.4.3 | NP_419227.1 or NP_420082.1 | -
Nucleoside-diphosphate kinase (ATP:dADP) | ATP + DADP <=> ADP + DATP | cytosol | 2.7.4.6 | NP_420508.1 | -
Nucleoside triphosphate pyrophosphorylase (datp) | DATP + H2O => DAMP + H+ + Diphosphate | cytosol | 3.6.1.19 | NP_420555.1 | -
Ribonucleoside-diphosphate reductase (GDP) | GDP + Reduced thioredoxin => DGDP + H2O + Oxidized thioredoxin | cytosol | 1.17.4.1 | NP_422333.1 or (NP_419079.1 and NP_422286.1) | -
Deoxyguanylate kinase (dGMP:ATP) | ATP + DGMP <=> ADP + DGDP | cytosol | 2.7.4.8 | NP_420491.1 | -
Nucleoside-diphosphate kinase (ATP:dGDP) | ATP + DGDP <=> ADP + DGTP | cytosol | 2.7.4.6 | NP_420508.1 | -
Nucleoside triphosphate pyrophosphorylase (dgtp) | DGTP + H2O => DGMP + H+ + Diphosphate | cytosol | 3.6.1.19 | NP_419942.1 or NP_420555.1 | -
Nucleoside triphosphate tripolyhydrolase | DGTP + H2O => Deoxyguanosine + Inorganic triphosphate | cytosol | 3.1.5.1 | NP_420815.1 | -
Ribonucleoside-diphosphate reductase (UDP) | Reduced thioredoxin + UDP => DUDP + H2O + Oxidized thioredoxin | cytosol | 1.17.4.1 | NP_422333.1 or (NP_419079.1 and NP_422286.1) | -
Nucleoside-diphosphate kinase (ATP:dUDP) | ATP + DUDP <=> ADP + DUTP | cytosol | 2.7.4.6 | NP_420508.1 | -
DUTP diphosphatase | DUTP + H2O => DUMP + H+ + Diphosphate | cytosol | 3.6.1.23 | NP_422507.1 | -
Xanthosine hydrolase | H2O + Xanthosine => D-Ribose + Xanthine | cytosol | 3.2.2.1 | NP_421416.1 | -

Genes: NP_421593.1, NP_421974.1, NP_419119.1, NP_420082.1, NP_422527.1, NP_421017.1, NP_419083.1, NP_419050.1, NP_421806.1, NP_422382.1, NP_419227.1, NP_420491.1, NP_419113.1, NP_419540.1, NP_419902.1, NP_421265.1, NP_421829.1, NP_421888.1, NP_422079.1, NP_420631.1, NP_422507.1, NP_421417.1, NP_418841.1, NP_422371.1, NP_421416.1, NP_420508.1, NP_422225.1, NP_421613.1, NP_419942.1, NP_420555.1, NP_418965.1, NP_419650.1, NP_420815.1, NP_418910.1, NP_421592.1, NP_422333.1, NP_419079.1, NP_422286.1, NP_420927.1, NP_420728.1, NP_421071.1, NP_421591.1